Pyrimidine metabolism in an organism or community that the file does not name
Subsystem of SRR9220556.asm1 (Gibbons-Lab/2021_microbiome_course_data), a genome-scale metabolic model of an organism or community that the file does not name. It holds 8 reactions and 7 genes.
The model file names no subsystems; reactions are grouped by the subsystem or pathway that their identifiers have in BiGG, VMH, KEGG or MetaCyc, so a group may be only a fragment of its pathway.

reaction | equation | compartment | EC | gene rule | PMID
DCTP deaminase | CTP + H2O + H+ → Ammonium + UTP | cytosol | 3.5.4.13 | k141_139_7 | -
RNTR4_2 | Reduced FMN + UTP → DUTP + FMN C17H19N4O9P + H2O | cytosol | - | k141_81_102 | -
Dihydropyrimidinase | 5,6-dihydrouracil + H2O → N-Carbamoyl-beta-alanine + H+ | cytosol | 3.5.2.2 | k141_82_37 | -
Pyrimidine-nucleoside phosphorylase (cytosine) | Cytosine + Alpha-D-Ribose 1-phosphate ⇌ Cytidine + Phosphate | cytosol | 2.4.2.2 | k141_34_160 | -
ITP:cytidine 5'-phosphotransferase | Cytidine + ITP → CMP + H+ + IDP | cytosol | 2.7.1.48 | k141_139_8 | -
Pyruvate kinase(5) | H+ + IDP + Phosphoenolpyruvate → ITP + Pyruvate | cytosol | 2.7.1.40 | k141_129_163 or k141_178_43 | -
Uridine kinase (ITP:Uridine) | ITP + Uridine → H+ + IDP + UMP | cytosol | 2.7.1.48 | k141_139_8 | -
RNTR3_2 | CTP + Reduced FMN → DCTP + FMN C17H19N4O9P + H2O | cytosol | - | k141_81_102 | -

Genes: k141_139_7, k141_82_37, k141_139_8, k141_129_163, k141_178_43, k141_34_160, k141_81_102